Biotin metabolism in Blautia torques ERR1022291
Subsystem of AGORA2 Blautia torques ERR1022291, a genome-scale metabolic model of Blautia torques ERR1022291, version 2.01. It holds 5 reactions and 7 genes.

1. 8-amino-7-oxononanoate synthase (AOXSr), EC 2.3.1.47
   L-alanine + H+ + Pimeloyl-CoA <=> 8-Amino-7-oxononanoate + CO2 + CoA  (cytosol)
   Genes: ERR1022291.contigs.RAST.CDS.2956
   MetaNetX MNXR733

2. adenosylmethionine-8-amino-7-oxononanoate transaminase (AMAOTr), EC 2.6.1.62
   8-Amino-7-oxononanoate + S-Adenosyl-L-methionine <=> S-Adenosyl-4-methylthio-2-oxobutanoate + 7,8-Diaminononanoate  (cytosol)
   Genes: ERR1022291.contigs.RAST.CDS.2957
   MetaNetX MNXR700

3. dethiobiotin synthase (DBTS), EC 6.3.3.3
   ATP + CO2 + 7,8-Diaminononanoate => ADP + Dethiobiotin + 3 H+ + phosphate  (cytosol)
   Genes: ERR1022291.contigs.RAST.CDS.2958
   MetaNetX MNXR1455

4. Biotin synthase (BTS4), EC 2.8.1.6
   S-Adenosyl-L-methionine + Dethiobiotin + Sulfur => Biotin + 5-Deoxyadenosine + H+ + L-methionine  (cytosol)
   Genes: ERR1022291.contigs.RAST.CDS.2288
   MetaNetX MNXR81823

5. biotin-carboxyl-carrier-protein:carbon-dioxide ligase (ADP-forming) (BTNCLi)
   Holocarboxylase (biotin covalent bound to Lys residue of apoC) + ATP + Bicarbonate => ADP + Carboxybiotin-carboxyl-carrier protein + H+ + phosphate  (cytosol)
   Genes: ERR1022291.contigs.RAST.CDS.2107 and unknown gene and ERR1022291.contigs.RAST.CDS.2109 and ERR1022291.contigs.RAST.CDS.2294

Genes: ERR1022291.contigs.RAST.CDS.2957, ERR1022291.contigs.RAST.CDS.2956, ERR1022291.contigs.RAST.CDS.2107, ERR1022291.contigs.RAST.CDS.2109, ERR1022291.contigs.RAST.CDS.2294, ERR1022291.contigs.RAST.CDS.2288, ERR1022291.contigs.RAST.CDS.2958